Cardiolipin Biosynthesis CL(8:0/i-14:0/a-15:0/i-24:0) (SMP0386985)

Organism: Homo sapiens
Category: Metabolite Pathway / Metabolic

Summary
Cardiolipin (CL) is an important component of the inner mitochondrial membrane where it constitutes about 20% of the total lipid composition. It is essential for the optimal function of numerous enzymes that are involved in mitochondrial energy metabolism (Wikipedia). Cardiolipin biosynthesis occurs mainly in the mitochondria, but there also exists an alternative synthesis route for CDP-diacylglycerol that takes place in the endoplasmic reticulum. This second route may supplement this pathway. All membrane-localized enzymes are coloured dark green in the image. First, dihydroxyacetone phosphate (or glycerone phosphate) from glycolysis is used by the cytosolic enzyme glycerol-3-phosphate dehydrogenase [NAD(+)] to synthesize sn-glycerol 3-phosphate. Second, the mitochondrial outer membrane enzyme glycerol-3-phosphate acyltransferase esterifies an acyl-group to the sn-1 position of sn-glycerol 3-phosphate to form 1-acyl-sn-glycerol 3-phosphate (lysophosphatidic acid or LPA). Third, the enzyme 1-acyl-sn-glycerol-3-phosphate acyltransferase converts LPA into phosphatidic acid (PA or 1,2-diacyl-sn-glycerol 3-phosphate) by esterifying an acyl-group to the sn-2 position of the glycerol backbone. PA is then transferred to the inner mitochondrial membrane to continue cardiolipin synthesis. Fourth, magnesium-dependent phosphatidate cytidylyltransferase catalyzes the conversion of PA into CDP-diacylglycerol. Fifth, CDP-diacylglycerol--glycerol-3-phosphate 3-phosphatidyltransferase synthesizes phosphatidylglycerophosphate (PGP). Sixth, phosphatidylglycerophosphatase and protein-tyrosine phosphatase dephosphorylates PGP to form phosphatidylglycerol (PG). Last, cardiolipin synthase catalyzes the synthesis of cardiolipin by transferring a phosphatidyl group from a second CDP-diacylglycerol to PG. It requires a divalent metal cation cofactor.

Proteins
Glycerol-3-phosphate dehydrogenase [NAD(+)], cytoplasmic (GPD1, P21695); 1-Acyl-sn-glycerol-3-phosphate acyltransferase epsilon (AGPAT5, Q9NUQ2); Phosphatidate cytidylyltransferase 2 (CDS2, O95674); CDP-diacylglycerol--glycerol-3-phosphate 3-phosphatidyltransferase, mitochondrial (PGS1, Q32NB8); Phosphatidylglycerophosphatase and protein-tyrosine phosphatase 1 (PTPMT1, Q8WUK0); Cardiolipin synthase (CRLS1, Q9UJA2); Glycerol-3-phosphate acyltransferase

Genes in the diagram
GPAM

Metabolites
CDP-DG(a-15:0/i-24:0); Coenzyme A; Cytidine monophosphate; Cytidine triphosphate; Dihydroxyacetone phosphate; Glycerol 3-phosphate; Hydrogen Ion; Isotetradecanoyl-CoA; LysoPA(8:0/0:0); NAD; NADH; Octanoyl-CoA; PA(8:0/i-14:0); PG(16:0/16:0); Phosphate; Pyrophosphate; Water

Reactions among these elements
1. Dihydroxyacetone phosphate + NADH => Glycerol 3-phosphate + NAD; catalysed by Glycerol-3-phosphate dehydrogenase [NAD(+)], cytoplasmic (GPD1)
2. Octanoyl-CoA + Glycerol 3-phosphate => Coenzyme A + LysoPA(8:0/0:0); catalysed by Glycerol-3-phosphate acyltransferase (GPAM)
3. LysoPA(8:0/0:0) + Isotetradecanoyl-CoA => Coenzyme A + PA(8:0/i-14:0); catalysed by 1-Acyl-sn-glycerol-3-phosphate acyltransferase epsilon

References
PMID 16678169, PMID 21173190, PMID 22409430, PMID 16460752, PMID 24549054, PMID 7772607, PMID 14702039, PMID 17974005